Cardiolipin Biosynthesis CL(8:0/12:0/a-13:0/23:0) (SMP0668236)

Organism: Rattus norvegicus
Category: Metabolite Pathway / Metabolic
Propagated by homology from SMP0227238

Summary:
Cardiolipin (CL) is an important component of the inner mitochondrial membrane where it constitutes about 20% of the total lipid composition. It is essential for the optimal function of numerous enzymes that are involved in mitochondrial energy metabolism (Wikipedia). Cardiolipin biosynthesis occurs mainly in the mitochondria, but there also exists an alternative synthesis route for CDP-diacylglycerol that takes place in the endoplasmic reticulum. This second route may supplement this pathway. All membrane-localized enzymes are coloured dark green in the image. First, dihydroxyacetone phosphate (or glycerone phosphate) from glycolysis is used by the cytosolic enzyme glycerol-3-phosphate dehydrogenase [NAD(+)] to synthesize sn-glycerol 3-phosphate. Second, the mitochondrial outer membrane enzyme glycerol-3-phosphate acyltransferase esterifies an acyl-group to the sn-1 position of sn-glycerol 3-phosphate to form 1-acyl-sn-glycerol 3-phosphate (lysophosphatidic acid or LPA). Third, the enzyme 1-acyl-sn-glycerol-3-phosphate acyltransferase converts LPA into phosphatidic acid (PA or 1,2-diacyl-sn-glycerol 3-phosphate) by esterifying an acyl-group to the sn-2 position of the glycerol backbone. PA is then transferred to the inner mitochondrial membrane to continue cardiolipin synthesis. Fourth, magnesium-dependent phosphatidate cytidylyltransferase catalyzes the conversion of PA into CDP-diacylglycerol. Fifth, CDP-diacylglycerol--glycerol-3-phosphate 3-phosphatidyltransferase synthesizes phosphatidylglycerophosphate (PGP). Sixth, phosphatidylglycerophosphatase and protein-tyrosine phosphatase dephosphorylates PGP to form phosphatidylglycerol (PG). Last, cardiolipin synthase catalyzes the synthesis of cardiolipin by transferring a phosphatidyl group from a second CDP-diacylglycerol to PG. It requires a divalent metal cation cofactor.

References:
PMID 15057822, PMID 22673903, PMID 15489334, PMID 15632090